Pathway: Oxidative phosphorylation - Halomonas sp. GFAJ-1
KEGG pathway hag00190
Organism: Halomonas sp. GFAJ-1 (Prokaryotes > Bacteria > other Gammaproteobacteria > Halomonas)
Genes are placed on KEGG's reference pathway by orthology. The organism may not use every step.
Class: Metabolism > Energy metabolism

## Reactions
- Succinate + Quinone => Fumarate + Hydroquinone. Quinone + Succinate <=> Hydroquinone + Fumarate (R02164, EC 1.3.5.1). Catalysed by succinate dehydrogenase flavoprotein subunit: BB497_08465; succinate dehydrogenase iron-sulfur subunit: BB497_08470; succinate dehydrogenase cytochrome b subunit: BB497_08455; succinate dehydrogenase membrane anchor subunit: BB497_08460; succinate dehydrogenase flavoprotein subunit: BB497_05795; succinate dehydrogenase iron-sulfur subunit: BB497_05800; succinate dehydrogenase subunit C: BB497_05805; succinate dehydrogenase subunit D: BB497_05810.

## Other genes on the map
- BB497_09310: NADH dehydrogenase [K03885; EC 1.6.5.9]
- BB497_10590: ubiquinol-cytochrome c reductase iron-sulfur subunit [K00411; EC 7.1.1.8]
- BB497_10595: cytochrome B [K00412]
- BB497_10600: cytochrome C [K00413]
- BB497_07705: protoheme IX farnesyltransferase [K02257; EC 2.5.1.141]
- BB497_13190: MFS transporter [K02276; EC 7.1.1.9]
- BB497_13200: cytochrome c oxidase subunit I [K02274; EC 7.1.1.9]
- BB497_14405: cytochrome c oxidase subunit I [K15408; EC 7.1.1.9]
- BB497_14410: cytochrome c oxidase subunit II [K02275; EC 7.1.1.9]
- BB497_13205: cytochrome c oxidase subunit II [K02275; EC 7.1.1.9]
- BB497_13195: cytochrome c oxidase assembly protein [K02258]
- BB497_13170: cytochrome B [K02259; EC 1.17.99.9]
- BB497_06940: cytochrome c oxidase, cbb3-type subunit I [K00404; EC 7.1.1.9]
- BB497_06935: cytochrome c oxidase, cbb3-type subunit II [K00405]
- BB497_06930: cytochrome-c oxidase [K00407]
- BB497_06925: cytochrome c oxidase, cbb3-type subunit III [K00406]
- BB497_05125: cytochrome D ubiquinol oxidase subunit I [K00425; EC 7.1.1.7]
- BB497_13295: cytochrome D ubiquinol oxidase subunit I [K00425; EC 7.1.1.7]
- BB497_05120: cytochrome d ubiquinol oxidase subunit II [K00426; EC 7.1.1.7]
- BB497_13290: cytochrome d ubiquinol oxidase subunit II [K00426; EC 7.1.1.7]
- BB497_04030: F0F1 ATP synthase subunit alpha [K02111; EC 7.1.2.2, 7.2.2.1]
- BB497_04040: F0F1 ATP synthase subunit beta [K02112; EC 7.1.2.2, 7.2.2.1]
- BB497_04035: F0F1 ATP synthase subunit gamma [K02115]
- BB497_04025: F0F1 ATP synthase subunit delta [K02113]
- BB497_04045: F0F1 ATP synthase subunit epsilon [K02114]
- BB497_04010: F0F1 ATP synthase subunit A [K02108]
- BB497_04020: F0F1 ATP synthase subunit B [K02109]
- BB497_04015: F0F1 ATP synthase subunit C [K02110]
- BB497_11880: inorganic pyrophosphatase [K01507; EC 3.6.1.1]
- BB497_06590: RNA degradosome polyphosphate kinase [K00937; EC 2.7.4.1]
- BB497_04170: polyphosphate kinase 2 [K22468; EC 2.7.4.34]

## Modules complete in this genome
- Fumarate reductase, prokaryotes (M00150)
- Cytochrome c oxidase, cbb3-type (M00156)
- Succinate dehydrogenase, prokaryotes (M00149)
- Cytochrome bc1 complex respiratory unit (M00151)
- Cytochrome c oxidase, prokaryotes (M00155)
- F-type ATPase, prokaryotes and chloroplasts (M00157)
